Pathway: Metabolic pathways - Sporosarcina psychrophila (part 1 of 7)
KEGG pathway spsy01100
Organism: Sporosarcina psychrophila (Prokaryotes > Bacteria > Bacilli > Sporosarcina)
Derived from the reference map by orthology, which does not show that the pathway is active here.
Class: Pathway map

Fatty acid biosynthesis, elongation (module M00083, complete in this genome):
1. Acetyl-[acyl-carrier protein] + Malonyl-[acyl-carrier protein] <=> Acetoacetyl-[acp]. Acetyl-[acyl-carrier protein] + Malonyl-[acyl-carrier protein] <=> Acetoacetyl-[acp] + CO2 + Acyl-carrier protein (R04355, EC 2.3.1.179). Catalysed by 3-oxoacyl-[acyl-carrier-protein] synthase II: AZE41_07075, AZE41_16950.
2. Acetoacetyl-[acp] <=> (3R)-3-Hydroxybutanoyl-[acyl-carrier protein]. (3R)-3-Hydroxybutanoyl-[acyl-carrier protein] + NADP+ <=> Acetoacetyl-[acp] + NADPH + H+ (R04533, EC 1.1.1.100). Catalysed by 3-oxoacyl-[acyl-carrier protein] reductase: AZE41_00675, AZE41_06875, AZE41_11430, AZE41_15215, AZE41_15695.
3. (3R)-3-Hydroxybutanoyl-[acyl-carrier protein] <=> But-2-enoyl-[acyl-carrier protein]. (3R)-3-Hydroxybutanoyl-[acyl-carrier protein] <=> But-2-enoyl-[acyl-carrier protein] + H2O (R04428, EC 4.2.1.59). Catalysed by 3-hydroxyacyl-[acyl-carrier-protein] dehydratase: AZE41_19385.
4. But-2-enoyl-[acyl-carrier protein] <=> Butyryl-[acp]. Butyryl-[acp] + NAD+ <=> But-2-enoyl-[acyl-carrier protein] + NADH + H+ (R04429, EC 1.3.1.9). Catalysed by enoyl-[acyl-carrier protein] reductase I: AZE41_05835; enoyl-[acyl-carrier protein] reductase II: AZE41_14035. Alternatively: Butyryl-[acp] + NADP+ <=> But-2-enoyl-[acyl-carrier protein] + NADPH + H+ (R04430, EC 1.3.1.10, 1.3.1.104). Catalysed by enoyl-[acyl-carrier protein] reductase I: AZE41_05835; enoyl-[acyl-carrier protein] reductase III: AZE41_03675.
5. Butyryl-[acp] + Malonyl-[acyl-carrier protein] <=> 3-Oxohexanoyl-[acp]. Butyryl-[acp] + Malonyl-[acyl-carrier protein] <=> 3-Oxohexanoyl-[acp] + CO2 + Acyl-carrier protein (R04952, EC 2.3.1.179). Catalysed by 3-oxoacyl-[acyl-carrier-protein] synthase II: AZE41_07075, AZE41_16950.
6. 3-Oxohexanoyl-[acp] <=> (3R)-3-Hydroxyhexanoyl-[acyl-carrier protein]. (3R)-3-Hydroxyhexanoyl-[acyl-carrier protein] + NADP+ <=> 3-Oxohexanoyl-[acp] + NADPH + H+ (R04953, EC 1.1.1.100). Catalysed by 3-oxoacyl-[acyl-carrier protein] reductase: AZE41_00675, AZE41_06875, AZE41_11430, AZE41_15215, AZE41_15695.
7. (3R)-3-Hydroxyhexanoyl-[acyl-carrier protein] <=> trans-Hex-2-enoyl-[acp]. (3R)-3-Hydroxyhexanoyl-[acyl-carrier protein] <=> trans-Hex-2-enoyl-[acp] + H2O (R04954, EC 4.2.1.59). Catalysed by 3-hydroxyacyl-[acyl-carrier-protein] dehydratase: AZE41_19385.
8. trans-Hex-2-enoyl-[acp] <=> Hexanoyl-[acp]. Hexanoyl-[acp] + NAD+ <=> trans-Hex-2-enoyl-[acp] + NADH + H+ (R04955, EC 1.3.1.9). Catalysed by enoyl-[acyl-carrier protein] reductase I: AZE41_05835; enoyl-[acyl-carrier protein] reductase II: AZE41_14035. Alternatively: Hexanoyl-[acp] + NADP+ <=> trans-Hex-2-enoyl-[acp] + NADPH + H+ (R04956, EC 1.3.1.10, 1.3.1.104). Catalysed by enoyl-[acyl-carrier protein] reductase I: AZE41_05835; enoyl-[acyl-carrier protein] reductase III: AZE41_03675.
9. Hexanoyl-[acp] + Malonyl-[acyl-carrier protein] <=> 3-Oxooctanoyl-[acp]. Hexanoyl-[acp] + Malonyl-[acyl-carrier protein] <=> 3-Oxooctanoyl-[acp] + CO2 + Acyl-carrier protein (R04957, EC 2.3.1.179). Catalysed by 3-oxoacyl-[acyl-carrier-protein] synthase II: AZE41_07075, AZE41_16950.
10. 3-Oxooctanoyl-[acp] <=> (3R)-3-Hydroxyoctanoyl-[acyl-carrier protein]. (3R)-3-Hydroxyoctanoyl-[acyl-carrier protein] + NADP+ <=> 3-Oxooctanoyl-[acp] + NADPH + H+ (R04536, EC 1.1.1.100). Catalysed by 3-oxoacyl-[acyl-carrier protein] reductase: AZE41_00675, AZE41_06875, AZE41_11430, AZE41_15215, AZE41_15695.
11. (3R)-3-Hydroxyoctanoyl-[acyl-carrier protein] <=> trans-Oct-2-enoyl-[acp]. (3R)-3-Hydroxyoctanoyl-[acyl-carrier protein] <=> trans-Oct-2-enoyl-[acp] + H2O (R04537, EC 4.2.1.59). Catalysed by 3-hydroxyacyl-[acyl-carrier-protein] dehydratase: AZE41_19385.
12. trans-Oct-2-enoyl-[acp] <=> Octanoyl-[acp]. Octanoyl-[acp] + NAD+ <=> trans-Oct-2-enoyl-[acp] + NADH + H+ (R04958, EC 1.3.1.9). Catalysed by enoyl-[acyl-carrier protein] reductase I: AZE41_05835; enoyl-[acyl-carrier protein] reductase II: AZE41_14035. Alternatively: Octanoyl-[acp] + NADP+ <=> trans-Oct-2-enoyl-[acp] + NADPH + H+ (R04959, EC 1.3.1.10, 1.3.1.104). Catalysed by enoyl-[acyl-carrier protein] reductase I: AZE41_05835; enoyl-[acyl-carrier protein] reductase III: AZE41_03675.
13. Octanoyl-[acp] + Malonyl-[acyl-carrier protein] <=> 3-Oxodecanoyl-[acp]. Octanoyl-[acp] + Malonyl-[acyl-carrier protein] <=> 3-Oxodecanoyl-[acp] + CO2 + Acyl-carrier protein (R04960, EC 2.3.1.179). Catalysed by 3-oxoacyl-[acyl-carrier-protein] synthase II: AZE41_07075, AZE41_16950.
14. 3-Oxodecanoyl-[acp] <=> (3R)-3-Hydroxydecanoyl-[acyl-carrier protein]. (3R)-3-Hydroxydecanoyl-[acyl-carrier protein] + NADP+ <=> 3-Oxodecanoyl-[acp] + NADPH (R04534, EC 1.1.1.100). Catalysed by 3-oxoacyl-[acyl-carrier protein] reductase: AZE41_00675, AZE41_06875, AZE41_11430, AZE41_15215, AZE41_15695.
15. (3R)-3-Hydroxydecanoyl-[acyl-carrier protein] <=> trans-Dec-2-enoyl-[acp]. (3R)-3-Hydroxydecanoyl-[acyl-carrier protein] <=> trans-Dec-2-enoyl-[acp] + H2O (R04535, EC 4.2.1.59). Catalysed by 3-hydroxyacyl-[acyl-carrier-protein] dehydratase: AZE41_19385.
16. trans-Dec-2-enoyl-[acp] <=> Decanoyl-[acp]. Decanoyl-[acp] + NAD+ <=> trans-Dec-2-enoyl-[acp] + NADH + H+ (R04961, EC 1.3.1.9). Catalysed by enoyl-[acyl-carrier protein] reductase I: AZE41_05835; enoyl-[acyl-carrier protein] reductase II: AZE41_14035. Alternatively: Decanoyl-[acp] + NADP+ <=> trans-Dec-2-enoyl-[acp] + NADPH + H+ (R04962, EC 1.3.1.10, 1.3.1.104). Catalysed by enoyl-[acyl-carrier protein] reductase I: AZE41_05835; enoyl-[acyl-carrier protein] reductase III: AZE41_03675.
17. Decanoyl-[acp] + Malonyl-[acyl-carrier protein] <=> 3-Oxododecanoyl-[acp]. Decanoyl-[acp] + Malonyl-[acyl-carrier protein] <=> 3-Oxododecanoyl-[acp] + CO2 + Acyl-carrier protein (R04963, EC 2.3.1.179). Catalysed by 3-oxoacyl-[acyl-carrier-protein] synthase II: AZE41_07075, AZE41_16950.
18. 3-Oxododecanoyl-[acp] <=> (3R)-3-Hydroxydodecanoyl-[acyl-carrier protein]. (3R)-3-Hydroxydodecanoyl-[acyl-carrier protein] + NADP+ <=> 3-Oxododecanoyl-[acp] + NADPH + H+ (R04964, EC 1.1.1.100). Catalysed by 3-oxoacyl-[acyl-carrier protein] reductase: AZE41_00675, AZE41_06875, AZE41_11430, AZE41_15215, AZE41_15695.
19. (3R)-3-Hydroxydodecanoyl-[acyl-carrier protein] <=> trans-Dodec-2-enoyl-[acp]. (3R)-3-Hydroxydodecanoyl-[acyl-carrier protein] <=> trans-Dodec-2-enoyl-[acp] + H2O (R04965, EC 4.2.1.59). Catalysed by 3-hydroxyacyl-[acyl-carrier-protein] dehydratase: AZE41_19385.
20. trans-Dodec-2-enoyl-[acp] <=> Dodecanoyl-[acyl-carrier protein]. Dodecanoyl-[acyl-carrier protein] + NAD+ <=> trans-Dodec-2-enoyl-[acp] + NADH + H+ (R04724, EC 1.3.1.9). Catalysed by enoyl-[acyl-carrier protein] reductase I: AZE41_05835; enoyl-[acyl-carrier protein] reductase II: AZE41_14035. Alternatively: Dodecanoyl-[acyl-carrier protein] + NADP+ <=> trans-Dodec-2-enoyl-[acp] + NADPH + H+ (R04725, EC 1.3.1.10, 1.3.1.104). Catalysed by enoyl-[acyl-carrier protein] reductase I: AZE41_05835; enoyl-[acyl-carrier protein] reductase III: AZE41_03675.
21. Dodecanoyl-[acyl-carrier protein] + Malonyl-[acyl-carrier protein] <=> 3-Oxotetradecanoyl-[acp]. Dodecanoyl-[acyl-carrier protein] + Malonyl-[acyl-carrier protein] <=> 3-Oxotetradecanoyl-[acp] + CO2 + Acyl-carrier protein (R04726, EC 2.3.1.179). Catalysed by 3-oxoacyl-[acyl-carrier-protein] synthase II: AZE41_07075, AZE41_16950.
22. 3-Oxotetradecanoyl-[acp] <=> (3R)-3-Hydroxytetradecanoyl-[acyl-carrier protein]. (3R)-3-Hydroxytetradecanoyl-[acyl-carrier protein] + NADP+ <=> 3-Oxotetradecanoyl-[acp] + NADPH + H+ (R04566, EC 1.1.1.100). Catalysed by 3-oxoacyl-[acyl-carrier protein] reductase: AZE41_00675, AZE41_06875, AZE41_11430, AZE41_15215, AZE41_15695.
23. (3R)-3-Hydroxytetradecanoyl-[acyl-carrier protein] <=> trans-Tetradec-2-enoyl-[acp]. (3R)-3-Hydroxytetradecanoyl-[acyl-carrier protein] <=> trans-Tetradec-2-enoyl-[acp] + H2O (R04568, EC 4.2.1.59). Catalysed by 3-hydroxyacyl-[acyl-carrier-protein] dehydratase: AZE41_19385.
24. trans-Tetradec-2-enoyl-[acp] <=> Tetradecanoyl-[acp]. Tetradecanoyl-[acp] + NAD+ <=> trans-Tetradec-2-enoyl-[acp] + NADH + H+ (R04966, EC 1.3.1.9). Catalysed by enoyl-[acyl-carrier protein] reductase I: AZE41_05835; enoyl-[acyl-carrier protein] reductase II: AZE41_14035. Alternatively: Tetradecanoyl-[acp] + NADP+ <=> trans-Tetradec-2-enoyl-[acp] + NADPH + H+ (R04967, EC 1.3.1.10, 1.3.1.104). Catalysed by enoyl-[acyl-carrier protein] reductase I: AZE41_05835; enoyl-[acyl-carrier protein] reductase III: AZE41_03675.
25. Tetradecanoyl-[acp] + Malonyl-[acyl-carrier protein] <=> 3-Oxohexadecanoyl-[acp]. Tetradecanoyl-[acp] + Malonyl-[acyl-carrier protein] <=> 3-Oxohexadecanoyl-[acp] + CO2 + Acyl-carrier protein (R04968, EC 2.3.1.179). Catalysed by 3-oxoacyl-[acyl-carrier-protein] synthase II: AZE41_07075, AZE41_16950.
26. 3-Oxohexadecanoyl-[acp] <=> (3R)-3-Hydroxypalmitoyl-[acyl-carrier protein]. (3R)-3-Hydroxypalmitoyl-[acyl-carrier protein] + NADP+ <=> 3-Oxohexadecanoyl-[acp] + NADPH + H+ (R04543, EC 1.1.1.100). Catalysed by 3-oxoacyl-[acyl-carrier protein] reductase: AZE41_00675, AZE41_06875, AZE41_11430, AZE41_15215, AZE41_15695.
27. (3R)-3-Hydroxypalmitoyl-[acyl-carrier protein] <=> trans-Hexadec-2-enoyl-[acp]. (3R)-3-Hydroxypalmitoyl-[acyl-carrier protein] <=> trans-Hexadec-2-enoyl-[acp] + H2O (R04544, EC 4.2.1.59). Catalysed by 3-hydroxyacyl-[acyl-carrier-protein] dehydratase: AZE41_19385.
28. trans-Hexadec-2-enoyl-[acp] <=> Hexadecanoyl-[acp]. Hexadecanoyl-[acp] + NAD+ <=> trans-Hexadec-2-enoyl-[acp] + NADH + H+ (R04969, EC 1.3.1.9). Catalysed by enoyl-[acyl-carrier protein] reductase I: AZE41_05835; enoyl-[acyl-carrier protein] reductase II: AZE41_14035. Alternatively: Hexadecanoyl-[acp] + NADP+ <=> trans-Hexadec-2-enoyl-[acp] + NADPH + H+ (R04970, EC 1.3.1.10, 1.3.1.104). Catalysed by enoyl-[acyl-carrier protein] reductase I: AZE41_05835; enoyl-[acyl-carrier protein] reductase III: AZE41_03675.

beta-Oxidation (module M00087, complete in this genome):
1. Palmitoyl-CoA <=> trans-Hexadec-2-enoyl-CoA. Palmitoyl-CoA + FAD <=> trans-Hexadec-2-enoyl-CoA + FADH2 (R01279, EC 1.3.8.7). Catalysed by acyl-CoA dehydrogenase: AZE41_06070, AZE41_20570.
2. trans-Hexadec-2-enoyl-CoA <=> (S)-3-Hydroxyhexadecanoyl-CoA. (S)-3-Hydroxyhexadecanoyl-CoA <=> trans-Hexadec-2-enoyl-CoA + H2O (R04738, EC 4.2.1.17). Catalysed by enoyl-CoA hydratase: AZE41_14090; enoyl-CoA hydratase: AZE41_07255, AZE41_08090.
3. (S)-3-Hydroxyhexadecanoyl-CoA <=> 3-Oxopalmitoyl-CoA. (S)-3-Hydroxyhexadecanoyl-CoA + NAD+ <=> 3-Oxopalmitoyl-CoA + NADH + H+ (R04737, EC 1.1.1.35). Catalysed by 3-hydroxyacyl-CoA dehydrogenase: AZE41_04870.
4. 3-Oxopalmitoyl-CoA <=> Tetradecanoyl-CoA + Acetyl-CoA. Tetradecanoyl-CoA + Acetyl-CoA <=> CoA + 3-Oxopalmitoyl-CoA (R03991, EC 2.3.1.16). Catalysed by acetyl-CoA acyltransferase: AZE41_04875, AZE41_20580.
5. Tetradecanoyl-CoA <=> trans-Tetradec-2-enoyl-CoA. Tetradecanoyl-CoA + FAD <=> trans-Tetradec-2-enoyl-CoA + FADH2 (R03990, EC 1.3.8.7). Catalysed by acyl-CoA dehydrogenase: AZE41_06070, AZE41_20570.
6. trans-Tetradec-2-enoyl-CoA <=> (S)-3-Hydroxytetradecanoyl-CoA. (S)-3-Hydroxytetradecanoyl-CoA <=> trans-Tetradec-2-enoyl-CoA + H2O (R04740, EC 4.2.1.17). Catalysed by enoyl-CoA hydratase: AZE41_14090; enoyl-CoA hydratase: AZE41_07255, AZE41_08090.
7. (S)-3-Hydroxytetradecanoyl-CoA <=> 3-Oxotetradecanoyl-CoA. (S)-3-Hydroxytetradecanoyl-CoA + NAD+ <=> 3-Oxotetradecanoyl-CoA + NADH (R04739, EC 1.1.1.35). Catalysed by 3-hydroxyacyl-CoA dehydrogenase: AZE41_04870.
8. 3-Oxotetradecanoyl-CoA <=> Lauroyl-CoA + Acetyl-CoA. Lauroyl-CoA + Acetyl-CoA <=> CoA + 3-Oxotetradecanoyl-CoA (R03858, EC 2.3.1.16). Catalysed by acetyl-CoA acyltransferase: AZE41_04875, AZE41_20580.
9. Lauroyl-CoA <=> 2-trans-Dodecenoyl-CoA. Lauroyl-CoA + FAD <=> 2-trans-Dodecenoyl-CoA + FADH2 (R03857, EC 1.3.8.7). Catalysed by acyl-CoA dehydrogenase: AZE41_06070, AZE41_20570.
10. 2-trans-Dodecenoyl-CoA <=> (S)-3-Hydroxydodecanoyl-CoA. (S)-3-Hydroxydodecanoyl-CoA <=> 2-trans-Dodecenoyl-CoA + H2O (R04170, EC 4.2.1.17). Catalysed by enoyl-CoA hydratase: AZE41_14090; enoyl-CoA hydratase: AZE41_07255, AZE41_08090.
11. (S)-3-Hydroxydodecanoyl-CoA <=> 3-Oxododecanoyl-CoA. (S)-3-Hydroxydodecanoyl-CoA + NAD+ <=> 3-Oxododecanoyl-CoA + NADH + H+ (R04741, EC 1.1.1.35). Catalysed by 3-hydroxyacyl-CoA dehydrogenase: AZE41_04870.
12. 3-Oxododecanoyl-CoA <=> Decanoyl-CoA + Acetyl-CoA. Decanoyl-CoA + Acetyl-CoA <=> CoA + 3-Oxododecanoyl-CoA (R04742, EC 2.3.1.16). Catalysed by acetyl-CoA acyltransferase: AZE41_04875, AZE41_20580.
13. Decanoyl-CoA <=> trans-Dec-2-enoyl-CoA. Decanoyl-CoA + FAD <=> trans-Dec-2-enoyl-CoA + FADH2 (R04754, EC 1.3.8.7). Catalysed by acyl-CoA dehydrogenase: AZE41_06070, AZE41_20570.
14. trans-Dec-2-enoyl-CoA <=> (S)-Hydroxydecanoyl-CoA. (S)-Hydroxydecanoyl-CoA <=> trans-Dec-2-enoyl-CoA + H2O (R04744, EC 4.2.1.17). Catalysed by enoyl-CoA hydratase: AZE41_14090; enoyl-CoA hydratase: AZE41_07255, AZE41_08090.
15. (S)-Hydroxydecanoyl-CoA <=> 3-Oxodecanoyl-CoA. (S)-Hydroxydecanoyl-CoA + NAD+ <=> 3-Oxodecanoyl-CoA + NADH + H+ (R04743, EC 1.1.1.35). Catalysed by 3-hydroxyacyl-CoA dehydrogenase: AZE41_04870.
16. 3-Oxodecanoyl-CoA <=> Octanoyl-CoA + Acetyl-CoA. Octanoyl-CoA + Acetyl-CoA <=> CoA + 3-Oxodecanoyl-CoA (R03778, EC 2.3.1.16). Catalysed by acetyl-CoA acyltransferase: AZE41_04875, AZE41_20580.
17. Octanoyl-CoA <=> trans-Oct-2-enoyl-CoA. Octanoyl-CoA + FAD <=> trans-Oct-2-enoyl-CoA + FADH2 (R03777, EC 1.3.8.7). Catalysed by acyl-CoA dehydrogenase: AZE41_06070, AZE41_20570.
18. trans-Oct-2-enoyl-CoA <=> (S)-3-Hydroxyoctanoyl-CoA. (S)-3-Hydroxyoctanoyl-CoA <=> trans-Oct-2-enoyl-CoA + H2O (R04746, EC 4.2.1.17). Catalysed by enoyl-CoA hydratase: AZE41_14090; enoyl-CoA hydratase: AZE41_07255, AZE41_08090.
19. (S)-3-Hydroxyoctanoyl-CoA <=> 3-Oxooctanoyl-CoA. (S)-3-Hydroxyoctanoyl-CoA + NAD+ <=> 3-Oxooctanoyl-CoA + NADH + H+ (R04745, EC 1.1.1.35). Catalysed by 3-hydroxyacyl-CoA dehydrogenase: AZE41_04870.
20. 3-Oxooctanoyl-CoA <=> Hexanoyl-CoA + Acetyl-CoA. Hexanoyl-CoA + Acetyl-CoA <=> CoA + 3-Oxooctanoyl-CoA (R04747, EC 2.3.1.16). Catalysed by acetyl-CoA acyltransferase: AZE41_04875, AZE41_20580.
21. Hexanoyl-CoA <=> trans-Hex-2-enoyl-CoA. Hexanoyl-CoA + FAD <=> trans-Hex-2-enoyl-CoA + FADH2 (R04751, EC 1.3.8.1, 1.3.8.7). Catalysed by butyryl-CoA dehydrogenase: AZE41_19610; acyl-CoA dehydrogenase: AZE41_06070, AZE41_20570.
22. trans-Hex-2-enoyl-CoA <=> (S)-Hydroxyhexanoyl-CoA. (S)-Hydroxyhexanoyl-CoA <=> trans-Hex-2-enoyl-CoA + H2O (R04749, EC 4.2.1.17). Catalysed by enoyl-CoA hydratase: AZE41_14090.
23. (S)-Hydroxyhexanoyl-CoA <=> 3-Oxohexanoyl-CoA. (S)-Hydroxyhexanoyl-CoA + NAD+ <=> 3-Oxohexanoyl-CoA + NADH + H+ (R04748, EC 1.1.1.35). Catalysed by 3-hydroxyacyl-CoA dehydrogenase: AZE41_04870.
24. 3-Oxohexanoyl-CoA <=> Butanoyl-CoA + Acetyl-CoA. Acetyl-CoA + Butanoyl-CoA <=> CoA + 3-Oxohexanoyl-CoA (R01177, EC 2.3.1.16, 2.3.1.9). Catalysed by acetyl-CoA C-acetyltransferase: AZE41_15075, AZE41_19625; acetyl-CoA acyltransferase: AZE41_04875, AZE41_20580.
25. Butanoyl-CoA <=> Crotonoyl-CoA. Butanoyl-CoA + FAD <=> FADH2 + Crotonoyl-CoA (R01175, EC 1.3.8.1, 1.3.8.7). Catalysed by butyryl-CoA dehydrogenase: AZE41_19610; acyl-CoA dehydrogenase: AZE41_06070, AZE41_20570.
26. Crotonoyl-CoA <=> (S)-3-Hydroxybutanoyl-CoA. (S)-3-Hydroxybutanoyl-CoA <=> Crotonoyl-CoA + H2O (R03026, EC 4.2.1.150, 4.2.1.17). Catalysed by enoyl-CoA hydratase: AZE41_14090; short-chain-enoyl-CoA hydratase: AZE41_17300; enoyl-CoA hydratase: AZE41_07255, AZE41_08090.
27. (S)-3-Hydroxybutanoyl-CoA <=> Acetoacetyl-CoA. (S)-3-Hydroxybutanoyl-CoA + NAD+ <=> Acetoacetyl-CoA + NADH + H+ (R01975, EC 1.1.1.35). Catalysed by 3-hydroxyacyl-CoA dehydrogenase: AZE41_04870.
28. Acetoacetyl-CoA <=> Acetyl-CoA. 2 Acetyl-CoA <=> CoA + Acetoacetyl-CoA (R00238, EC 2.3.1.16, 2.3.1.9). Catalysed by acetyl-CoA C-acetyltransferase: AZE41_15075, AZE41_19625; acetyl-CoA acyltransferase: AZE41_04875, AZE41_20580.

Tetrahydrofolate biosynthesis, GTP => THF (module M00126, complete in this genome):
1. GTP <=> Formamidopyrimidine nucleoside triphosphate. GTP + H2O <=> Formamidopyrimidine nucleoside triphosphate (R00428, EC 3.5.4.16). Catalysed by GTP cyclohydrolase IA: AZE41_13535.
2. Formamidopyrimidine nucleoside triphosphate <=> 2,5-Diaminopyrimidine nucleoside triphosphate. Formamidopyrimidine nucleoside triphosphate + H2O <=> 2,5-Diaminopyrimidine nucleoside triphosphate + Formate (R05046, EC 3.5.4.16). Catalysed by GTP cyclohydrolase IA: AZE41_13535.
3. 2,5-Diaminopyrimidine nucleoside triphosphate <=> 2,5-Diamino-6-(5'-triphosphoryl-3',4'-trihydroxy-2'-oxopentyl)-amino-4-oxopyrimidine (R05048, EC 3.5.4.16). Catalysed by GTP cyclohydrolase IA: AZE41_13535.
4. 2,5-Diamino-6-(5'-triphosphoryl-3',4'-trihydroxy-2'-oxopentyl)-amino-4-oxopyrimidine <=> 7,8-Dihydroneopterin 3'-triphosphate. 7,8-Dihydroneopterin 3'-triphosphate + H2O <=> 2,5-Diamino-6-(5'-triphosphoryl-3',4'-trihydroxy-2'-oxopentyl)-amino-4-oxopyrimidine (R04639, EC 3.5.4.16). Catalysed by GTP cyclohydrolase IA: AZE41_13535.
5. 7,8-Dihydroneopterin 3'-triphosphate <=> Dihydroneopterin phosphate. Reaction R04638. No gene is listed for this step.
6. Dihydroneopterin phosphate <=> 7,8-Dihydroneopterin. Reaction R04621. No gene is listed for this step.
Alternative to steps 5-6: 7,8-Dihydroneopterin 3'-triphosphate <=> 7,8-Dihydroneopterin. 7,8-Dihydroneopterin 3'-triphosphate + 3 H2O <=> 7,8-Dihydroneopterin + 3 Orthophosphate (R04620, EC 3.1.3.1). Catalysed by alkaline phosphatase: AZE41_20955.
7. 7,8-Dihydroneopterin <=> 6-(Hydroxymethyl)-7,8-dihydropterin. 7,8-Dihydroneopterin <=> Glycolaldehyde + 6-(Hydroxymethyl)-7,8-dihydropterin (R03504, EC 4.1.2.25). Catalysed by 7,8-dihydroneopterin aldolase/epimerase/oxygenase: AZE41_21565.
8. 6-(Hydroxymethyl)-7,8-dihydropterin <=> 6-Hydroxymethyl-7,8-dihydropterin diphosphate. ATP + 6-(Hydroxymethyl)-7,8-dihydropterin <=> AMP + 6-Hydroxymethyl-7,8-dihydropterin diphosphate (R03503, EC 2.7.6.3). Catalysed by 2-amino-4-hydroxy-6-hydroxymethyldihydropteridine diphosphokinase: AZE41_21560.
9. From the product of step 7: 6-(Hydroxymethyl)-7,8-dihydropterin <=> Dihydropteroate. 6-(Hydroxymethyl)-7,8-dihydropterin + 4-Aminobenzoate <=> Dihydropteroate + H2O (R03066, EC 2.5.1.15). Catalysed by dihydropteroate synthase: AZE41_21570.
10. From the product of step 8: 6-Hydroxymethyl-7,8-dihydropterin diphosphate <=> Dihydropteroate. 6-Hydroxymethyl-7,8-dihydropterin diphosphate + 4-Aminobenzoate <=> Diphosphate + Dihydropteroate (R03067, EC 2.5.1.15). Catalysed by dihydropteroate synthase: AZE41_21570.
11. Dihydropteroate <=> Dihydrofolate. ATP + Dihydropteroate + L-Glutamate <=> ADP + Orthophosphate + Dihydrofolate (R02237, EC 6.3.2.12, 6.3.2.17). Catalysed by dihydrofolate synthase / folylpolyglutamate synthase: AZE41_08620.
12. Dihydrofolate <=> Tetrahydrofolate. Tetrahydrofolate + NAD+ <=> Dihydrofolate + NADH + H+ (R00936, EC 1.5.1.3). Catalysed by dihydrofolate reductase: AZE41_12235. Alternatively: Tetrahydrofolate + NADP+ <=> Dihydrofolate + NADPH + H+ (R00939, EC 1.5.1.3). Catalysed by dihydrofolate reductase: AZE41_12235.

Valine/isoleucine biosynthesis, pyruvate => valine / 2-oxobutanoate => isoleucine (module M00019, complete in this genome):
1. Pyruvate <=> (S)-2-Acetolactate. (S)-2-Acetolactate + CO2 <=> 2 Pyruvate (R00226, EC 2.2.1.6). Catalysed by acetolactate synthase I/II/III large subunit: AZE41_17905, AZE41_18105; acetolactate synthase I/III small subunit: AZE41_17900.
2. (S)-2-Acetolactate <=> 3-Hydroxy-3-methyl-2-oxobutanoic acid (R05071, EC 1.1.1.86). Catalysed by ketol-acid reductoisomerase: AZE41_17895.
3. 3-Hydroxy-3-methyl-2-oxobutanoic acid => (R)-2,3-Dihydroxy-3-methylbutanoate. (R)-2,3-Dihydroxy-3-methylbutanoate + NADP+ <=> 3-Hydroxy-3-methyl-2-oxobutanoic acid + NADPH + H+ (R04440, EC 1.1.1.86). Catalysed by ketol-acid reductoisomerase: AZE41_17895.
Alternative to steps 2-3: (S)-2-Acetolactate => (R)-2,3-Dihydroxy-3-methylbutanoate. (R)-2,3-Dihydroxy-3-methylbutanoate + NADP+ <=> (S)-2-Acetolactate + NADPH + H+ (R04439, EC 1.1.1.86). Catalysed by ketol-acid reductoisomerase: AZE41_17895.
4. (R)-2,3-Dihydroxy-3-methylbutanoate <=> 3-Methyl-2-oxobutanoic acid. (R)-2,3-Dihydroxy-3-methylbutanoate <=> 3-Methyl-2-oxobutanoic acid + H2O (R04441, EC 4.2.1.9). Catalysed by dihydroxy-acid dehydratase: AZE41_17915.
5. 3-Methyl-2-oxobutanoic acid <=> L-Valine. L-Valine + 2-Oxoglutarate <=> 3-Methyl-2-oxobutanoic acid + L-Glutamate (R01214, EC 2.6.1.42). Catalysed by branched-chain amino acid aminotransferase: AZE41_06275.
6. New starting compound: 2-Oxobutanoate <=> (S)-2-Aceto-2-hydroxybutanoate. Pyruvate + 2-Oxobutanoate <=> (S)-2-Aceto-2-hydroxybutanoate + CO2 (R08648, EC 2.2.1.6). Catalysed by acetolactate synthase I/II/III large subunit: AZE41_17905, AZE41_18105; acetolactate synthase I/III small subunit: AZE41_17900.
7. (S)-2-Aceto-2-hydroxybutanoate <=> (R)-3-Hydroxy-3-methyl-2-oxopentanoate (R05069, EC 1.1.1.86). Catalysed by ketol-acid reductoisomerase: AZE41_17895.
8. (R)-3-Hydroxy-3-methyl-2-oxopentanoate => (R)-2,3-Dihydroxy-3-methylpentanoate. (R)-2,3-Dihydroxy-3-methylpentanoate + NADP+ <=> (R)-3-Hydroxy-3-methyl-2-oxopentanoate + NADPH + H+ (R05068, EC 1.1.1.86). Catalysed by ketol-acid reductoisomerase: AZE41_17895.
9. (R)-2,3-Dihydroxy-3-methylpentanoate <=> (S)-3-Methyl-2-oxopentanoic acid. (R)-2,3-Dihydroxy-3-methylpentanoate <=> (S)-3-Methyl-2-oxopentanoic acid + H2O (R05070, EC 4.2.1.9). Catalysed by dihydroxy-acid dehydratase: AZE41_17915.
10. (S)-3-Methyl-2-oxopentanoic acid <=> L-Isoleucine. L-Isoleucine + 2-Oxoglutarate <=> (S)-3-Methyl-2-oxopentanoic acid + L-Glutamate (R02199, EC 2.6.1.42). Catalysed by branched-chain amino acid aminotransferase: AZE41_06275.

Methionine biosynthesis, aspartate => homoserine => methionine (module M00017, complete in this genome):
1. L-Aspartate <=> 4-Phospho-L-aspartate. ATP + L-Aspartate <=> ADP + 4-Phospho-L-aspartate (R00480, EC 2.7.2.4). Catalysed by aspartate kinase: AZE41_08115, AZE41_16165, AZE41_21920.
2. 4-Phospho-L-aspartate <=> L-Aspartate 4-semialdehyde. L-Aspartate 4-semialdehyde + Orthophosphate + NADP+ <=> 4-Phospho-L-aspartate + NADPH + H+ (R02291, EC 1.2.1.11). Catalysed by aspartate-semialdehyde dehydrogenase: AZE41_15270.
3. L-Aspartate 4-semialdehyde <=> L-Homoserine. L-Homoserine + NAD+ <=> L-Aspartate 4-semialdehyde + NADH + H+ (R01773, EC 1.1.1.3). Catalysed by homoserine dehydrogenase: AZE41_20695, AZE41_21915. Alternatively: L-Homoserine + NADP+ <=> L-Aspartate 4-semialdehyde + NADPH + H+ (R01775, EC 1.1.1.3). Catalysed by homoserine dehydrogenase: AZE41_20695, AZE41_21915.
4. L-Homoserine <=> O-Succinyl-L-homoserine. Succinyl-CoA + L-Homoserine <=> CoA + O-Succinyl-L-homoserine (R01777, EC 2.3.1.46). Catalysed by homoserine O-acetyltransferase/O-succinyltransferase: AZE41_20700; homoserine O-succinyltransferase/O-acetyltransferase: AZE41_06495.
5. O-Succinyl-L-homoserine <=> L-Cystathionine. O-Succinyl-L-homoserine + L-Cysteine <=> L-Cystathionine + Succinate (R03260, EC 2.5.1.48). Catalysed by cystathionine gamma-synthase: AZE41_03050.
6. From the product of step 3: L-Homoserine <=> O-Phospho-L-homoserine. ATP + L-Homoserine <=> ADP + O-Phospho-L-homoserine (R01771, EC 2.7.1.39). Catalysed by homoserine kinase: AZE41_21905.
7. O-Phospho-L-homoserine <=> L-Cystathionine. Reaction R13363. No gene is listed for this step.
8. L-Cystathionine <=> L-Homocysteine. L-Cystathionine + H2O <=> L-Homocysteine + Ammonia + Pyruvate (R01286, EC 4.4.1.13). Catalysed by cysteine-S-conjugate beta-lyase: AZE41_03045; cysteine-S-conjugate beta-lyase: AZE41_05150, AZE41_14690.
9. L-Homocysteine <=> L-Methionine. 5-Methyltetrahydrofolate + L-Homocysteine <=> Tetrahydrofolate + L-Methionine (R00946, EC 2.1.1.13). Catalysed by methionine synthase / methylenetetrahydrofolate reductase (NADH): AZE41_03000. Alternatively: 5-Methyltetrahydropteroyltri-L-glutamate + L-Homocysteine <=> Tetrahydropteroyltri-L-glutamate + L-Methionine (R04405, EC 2.1.1.14). Catalysed by 5-methyltetrahydropteroyltriglutamate--homocysteine methyltransferase: AZE41_03005.

Cobalamin biosynthesis, cobyrinate a,c-diamide => cobalamin (module M00122, complete in this genome):
1. Cob(II)yrinate a,c diamide <=> Adenosyl cobyrinate a,c diamide. 2 ATP + 2 Cob(II)yrinate a,c diamide + [Reduced NADPH---hemoprotein reductase] <=> 2 Triphosphate + 2 Adenosyl cobyrinate a,c diamide + [Oxidized NADPH---hemoprotein reductase] (R12184, EC 2.5.1.17). Catalysed by cob(I)alamin adenosyltransferase: AZE41_19645.
2. Adenosyl cobyrinate a,c diamide <=> Adenosyl cobyrinate hexaamide. Adenosyl cobyrinate a,c diamide + 4 L-Glutamine + 4 ATP + 4 H2O <=> Adenosyl cobyrinate hexaamide + 4 L-Glutamate + 4 Orthophosphate + 4 ADP (R05225, EC 6.3.5.10). Catalysed by adenosylcobyric acid synthase: AZE41_19665.
3. Adenosyl cobyrinate hexaamide <=> Adenosyl cobinamide. ATP + Adenosyl cobyrinate hexaamide + (R)-1-Aminopropan-2-ol <=> ADP + Orthophosphate + Adenosyl cobinamide (R07302, EC 6.3.1.10). Catalysed by adenosylcobinamide-phosphate synthase: AZE41_19680.
4. Adenosyl cobinamide <=> Adenosyl cobinamide phosphate. Adenosyl cobinamide + ATP <=> Adenosyl cobinamide phosphate + ADP (R05221, EC 2.7.1.156). Catalysed by adenosylcobinamide kinase / adenosylcobinamide-phosphate guanylyltransferase: AZE41_19670. Alternatively: Adenosyl cobinamide + GTP <=> Adenosyl cobinamide phosphate + GDP (R06558, EC 2.7.1.156). Catalysed by adenosylcobinamide kinase / adenosylcobinamide-phosphate guanylyltransferase: AZE41_19670.
Alternative to steps 3-4: Adenosyl cobyrinate hexaamide <=> Adenosyl cobinamide phosphate. Adenosyl cobyrinate hexaamide + D-1-Aminopropan-2-ol O-phosphate + ATP <=> Adenosyl cobinamide phosphate + ADP + Orthophosphate (R06529, EC 6.3.1.10). Catalysed by adenosylcobinamide-phosphate synthase: AZE41_19680.
5. Adenosyl cobinamide phosphate <=> Adenosine-GDP-cobinamide. Adenosyl cobinamide phosphate + GTP <=> Adenosine-GDP-cobinamide + Diphosphate (R05222, EC 2.7.7.62). Catalysed by adenosylcobinamide kinase / adenosylcobinamide-phosphate guanylyltransferase: AZE41_19670.
6. New starting compound: Dimethylbenzimidazole <=> N1-(5-Phospho-alpha-D-ribosyl)-5,6-dimethylbenzimidazole. Nicotinate D-ribonucleotide + Dimethylbenzimidazole <=> Nicotinate + N1-(5-Phospho-alpha-D-ribosyl)-5,6-dimethylbenzimidazole + H+ (R04148, EC 2.4.2.21). Catalysed by nicotinate-nucleotide--dimethylbenzimidazole phosphoribosyltransferase: AZE41_14300.
7. N1-(5-Phospho-alpha-D-ribosyl)-5,6-dimethylbenzimidazole <=> alpha-Ribazole. N1-(5-Phospho-alpha-D-ribosyl)-5,6-dimethylbenzimidazole + H2O <=> alpha-Ribazole + Orthophosphate (R04594, EC 3.1.3.73). Catalysed by alpha-ribazole phosphatase: AZE41_19655.
8. Adenosine-GDP-cobinamide + alpha-Ribazole <=> Cobamide coenzyme. Cobamide coenzyme + GMP <=> Adenosine-GDP-cobinamide + alpha-Ribazole (R05223, EC 2.7.8.26). Catalysed by adenosylcobinamide-GDP ribazoletransferase: AZE41_19660.

Riboflavin biosynthesis, plants and bacteria, GTP => riboflavin/FMN/FAD (module M00125, complete in this genome):
1. GTP <=> 2,5-Diamino-6-(5-phospho-D-ribosylamino)pyrimidin-4(3H)-one. GTP + 4 H2O <=> Formate + 2,5-Diamino-6-(5-phospho-D-ribosylamino)pyrimidin-4(3H)-one + 2 Orthophosphate (R00425, EC 3.5.4.25). Catalysed by GTP cyclohydrolase II: AZE41_18265; 3,4-dihydroxy 2-butanone 4-phosphate synthase / GTP cyclohydrolase II: AZE41_06810.
2. 2,5-Diamino-6-(5-phospho-D-ribosylamino)pyrimidin-4(3H)-one <=> 5-Amino-6-(5'-phosphoribosylamino)uracil. 2,5-Diamino-6-(5-phospho-D-ribosylamino)pyrimidin-4(3H)-one + H2O <=> 5-Amino-6-(5'-phosphoribosylamino)uracil + Ammonia (R03459, EC 3.5.4.26). Catalysed by diaminohydroxyphosphoribosylaminopyrimidine deaminase / 5-amino-6-(5-phosphoribosylamino)uracil reductase: AZE41_18270.
3. 5-Amino-6-(5'-phosphoribosylamino)uracil <=> 5-Amino-6-(5'-phospho-D-ribitylamino)uracil. 5-Amino-6-(5'-phospho-D-ribitylamino)uracil + NADP+ <=> 5-Amino-6-(5'-phosphoribosylamino)uracil + NADPH + H+ (R03458, EC 1.1.1.193). Catalysed by diaminohydroxyphosphoribosylaminopyrimidine deaminase / 5-amino-6-(5-phosphoribosylamino)uracil reductase: AZE41_18270.
4. 5-Amino-6-(5'-phospho-D-ribitylamino)uracil <=> 5-Amino-6-(1-D-ribitylamino)uracil. 5-Amino-6-(5'-phospho-D-ribitylamino)uracil + H2O <=> 5-Amino-6-(1-D-ribitylamino)uracil + Orthophosphate (R07280, EC 3.1.3.104). Catalysed by 5-amino-6-(5-phospho-D-ribitylamino)uracil phosphatase: AZE41_16985.
5. New starting compound: D-Ribulose 5-phosphate <=> L-3,4-Dihydroxybutan-2-one 4-phosphate. D-Ribulose 5-phosphate <=> L-3,4-Dihydroxybutan-2-one 4-phosphate + Formate (R07281, EC 4.1.99.12). Catalysed by 3,4-dihydroxy 2-butanone 4-phosphate synthase / GTP cyclohydrolase II: AZE41_06810.
6. 5-Amino-6-(1-D-ribitylamino)uracil + L-3,4-Dihydroxybutan-2-one 4-phosphate <=> 6,7-Dimethyl-8-(D-ribityl)lumazine. 5-Amino-6-(1-D-ribitylamino)uracil + L-3,4-Dihydroxybutan-2-one 4-phosphate <=> 6,7-Dimethyl-8-(D-ribityl)lumazine + 2 H2O + Orthophosphate (R04457, EC 2.5.1.78). Catalysed by 6,7-dimethyl-8-ribityllumazine synthase: ribH (AZE41_06815).
7. 6,7-Dimethyl-8-(D-ribityl)lumazine <=> Riboflavin. 2 6,7-Dimethyl-8-(D-ribityl)lumazine <=> Riboflavin + 5-Amino-6-(1-D-ribitylamino)uracil (R00066, EC 2.5.1.9). Catalysed by riboflavin synthase: AZE41_06805.
8. Riboflavin <=> FMN. ATP + Riboflavin <=> ADP + FMN (R00549, EC 2.7.1.26). Catalysed by riboflavin kinase / FMN adenylyltransferase: AZE41_15305.
9. FMN <=> FAD. ATP + FMN <=> Diphosphate + FAD (R00161, EC 2.7.7.2). Catalysed by riboflavin kinase / FMN adenylyltransferase: AZE41_15305.

Gluconeogenesis, oxaloacetate => fructose-6P (module M00003, complete in this genome):
1. Oxaloacetate <=> Phosphoenolpyruvate. ATP + Oxaloacetate <=> ADP + Phosphoenolpyruvate + CO2 (R00341, EC 4.1.1.49). Catalysed by phosphoenolpyruvate carboxykinase (ATP): AZE41_05425.
2. Phosphoenolpyruvate <=> 2-Phospho-D-glycerate. 2-Phospho-D-glycerate <=> Phosphoenolpyruvate + H2O (R00658, EC 4.2.1.11). Catalysed by enolase 1/2/3: eno (AZE41_04235).
3. 2-Phospho-D-glycerate <=> 3-Phospho-D-glycerate (R01518, EC 5.4.2.11, 5.4.2.12). Catalysed by 2,3-bisphosphoglycerate-dependent phosphoglycerate mutase: AZE41_01090, AZE41_05540; 2,3-bisphosphoglycerate-independent phosphoglycerate mutase: AZE41_04230; 2,3-bisphosphoglycerate-dependent phosphoglycerate mutase: AZE41_05445.
4. 3-Phospho-D-glycerate <=> 3-Phospho-D-glyceroyl phosphate. ATP + 3-Phospho-D-glycerate <=> ADP + 3-Phospho-D-glyceroyl phosphate (R01512, EC 2.7.2.3). Catalysed by phosphoglycerate kinase: pgk (AZE41_04220).
